Biotin metabolism in Pseudomonas aeruginosa PAO1
Subsystem of modelPOA_new (euba/BacArena), a genome-scale metabolic model of Pseudomonas aeruginosa PAO1. It holds 5 reactions and 6 genes.

1. L-Homoserine:NADP+ oxidoreductase (RR00988)
   L-Homoserine + NADP+ ⇌ L-Aspartate 4-semialdehyde + H+ + NADPH
   Genes: hom

2. Myristoyl-[acyl-carrier protein] synthase (IR09644)
   NADH + Tetradecenoyl-ACP (n-C14:1ACP) + H+ → NAD+ + Myristoyl-ACP (n-C14:0ACP)
   Genes: fabI

3. L-Lysine carboxy-lyase (IR00230)
   L-Lysine + H+ → Cadaverine + CO2
   Genes: ldcA

4. Benzoylformate carboxy-lyase (IR00981)
   alpha-Oxo-benzeneacetic acid → Benzaldehyde + CO2
   Genes: mdlC

5. SUCCt2b (IR08716)
   Succinate + H+ → H+[e] + Succinate[e]
   Genes: PA0119 or dctA